D-galactose degradation V (Leloir pathway) in Fusobacterium periodonticum
Subsystem of Generated by homology with MetaCyc database (JunGeng/Microbiota-D3), a genome-scale metabolic model of Fusobacterium periodonticum. It holds 4 reactions and 4 genes.

reaction | equation | compartment | EC | gene rule | PMID
mutarotase;galactose-1-epimerase;Aldose 1-epimerase;aldose-1-epimerase | beta-D-galactopyranose <-> alpha-D-galactopyranose | system | 5.1.3.3 | WP_008794181.1 | -
galactokinase | alpha-D-galactopyranose + ATP <-> ADP + alpha-D-galactose 1-phosphate + H+ | system | 2.7.1.6 | WP_008794872.1 | -
UDP-glucose 4-epimerase;UDP-galactose 4-epimerase;UDP-D-glucose/UDP-D-galactose 4-epimerase;UDP-glucose-4-epimerase | UDP-alpha-D-glucose <-> UDP-alpha-D-galactose | system | 5.1.3.2 | WP_008794870.1 | -
phosphoglucomutase;alpha-phosphoglucomutase | alpha-D-glucopyranose 1-phosphate <-> D-glucose-6-phosphate | system | 5.4.2.2 | WP_008793380.1 | -

Genes: WP_008794872.1, WP_008794181.1, WP_008794870.1, WP_008793380.1